Riboflavin metabolism in Helicobacter cinaedi (strain PAGU611)
Subsystem of Path2Models BMID000000142345, a genome-scale metabolic model of Helicobacter cinaedi (strain PAGU611). It holds 5 reactions and 4 genes.
The model assigns no subsystems; reactions are grouped by the KEGG pathway of their KEGG reaction, so a group may be only a fragment of its pathway. Arrows are two-way because the pipeline did not curate directions.

- 3 H2O + GTP <-> 2 H(+) + diphosphate(3-) + formate + 2,5-diamino-4-hydroxy-6-(5-phosphonatoribosylamino)pyrimidine(3-) in the intracellular. GTP 7,8-8,9-dihydrolase (diphosphate-forming) (EC 3.5.4.25), encoded by ribA.
- H(+) + H2O + 2,5-diamino-4-hydroxy-6-(5-phosphonatoribosylamino)pyrimidine(3-) <-> NH4(+) + 5-amino-6-(5-phospho-D-ribosylamino)uracil in the intracellular. 2,5-Diamino-6-hydroxy-4-(5-phosphoribosylamino)-pyrimidine 2-aminohydrolase (EC 3.5.4.26), encoded by ribD.
- H(+) + 5-amino-6-(5-phospho-D-ribosylamino)uracil + NADPH <-> 5-amino-6-(5-phospho-D-ribitylamino)uracil + NADP(+) in the intracellular. 5-amino-6-(5-phosphoribitylamino)uracil:NADP+ 1'-oxidoreductase (EC 1.1.1.193), encoded by ribD.
- H(+) + 6,7-dimethyl-8-(1-D-ribityl)lumazine + 2 H2O + phosphate <-> H(+) + 1-deoxy-L-glycero-tetrulose 4-phosphate + 5-amino-6-(D-ribitylamino)uracil in the intracellular. 5-amino-6-(D-ribitylamino)uracil butanedionetransferase (EC 2.5.1.78, 2.5.1.9), encoded by ribH.
- H(+) + riboflavin + 5-amino-6-(D-ribitylamino)uracil <-> H(+) + 2 6,7-dimethyl-8-(1-D-ribityl)lumazine in the intracellular. 6,7-Dimethyl-8-(1-D-ribityl)lumazine:6,7-dimethyl-8-(1-D-ribityl)lumazine 2,3-butanediyltransferase (EC 2.5.1.9), encoded by ribE.

Genes: ribA, ribD, ribH, ribE